A KEGG organism pathway
Organism: Streptomyces deccanensis (Prokaryotes > Bacteria > Actinomycetota > Streptomyces) (part 9 of 10)
Derived from the reference map by orthology, which does not show that the pathway is active here.

Further reactions:
* Pyridoxal phosphate <=> Pyridoxamine phosphate. Pyridoxamine phosphate + H2O + Oxygen <=> Pyridoxal phosphate + Ammonia + Hydrogen peroxide (R00277, EC 1.4.3.5). Catalysed by pyridoxamine 5'-phosphate oxidase: L3078_19910, pdxH.
* D-Gluconic acid <=> 6-Phospho-D-gluconate. ATP + D-Gluconic acid <=> ADP + 6-Phospho-D-gluconate (R01737, EC 2.7.1.12). Catalysed by gluconokinase: L3078_09625.
* 2-Dehydro-3-deoxy-D-gluconate <=> (4S)-4,6-Dihydroxy-2,5-dioxohexanoate. 2-Dehydro-3-deoxy-D-gluconate + NAD+ <=> (4S)-4,6-Dihydroxy-2,5-dioxohexanoate + NADH + H+ (R01542, EC 1.1.1.127). Catalysed by 2-dehydro-3-deoxy-D-gluconate 5-dehydrogenase: L3078_40115, L3078_40360.
* O-Phospho-L-serine <=> L-Cysteine. O-Phospho-L-serine + Hydrogen sulfide <=> L-Cysteine + Orthophosphate (R07274, EC 2.5.1.47). Catalysed by cysteine synthase: L3078_04885.
* O-Phospho-L-serine <=> S-Sulfo-L-cysteine. O-Phospho-L-serine + Thiosulfate <=> S-Sulfo-L-cysteine + Orthophosphate (R12092, EC 2.8.5.1). Catalysed by S-sulfo-L-cysteine synthase (3-phospho-L-serine-dependent): L3078_02335, L3078_05485.
* Androstenedione <=> Androsta-1,4-diene-3,17-dione. Androstenedione + Acceptor <=> Androsta-1,4-diene-3,17-dione + Reduced acceptor (R09884, EC 1.3.99.4). Catalysed by 3-oxosteroid 1-dehydrogenase: L3078_14570.
* 3-Hydroxy-9,10-secoandrosta-1,3,5(10)-triene-9,17-dione <=> 3,4-Dihydroxy-9,10-secoandrosta-1,3,5(10)-triene-9,17-dione. 3-Hydroxy-9,10-secoandrosta-1,3,5(10)-triene-9,17-dione + Reduced FMN + Oxygen <=> 3,4-Dihydroxy-9,10-secoandrosta-1,3,5(10)-triene-9,17-dione + FMN + H2O (R09819, EC 1.14.14.12). Catalysed by 3-hydroxy-9,10-secoandrosta-1,3,5(10)-triene-9,17-dione monooxygenase: L3078_06235, L3078_43810; 3-hydroxy-9,10-secoandrosta-1,3,5(10)-triene-9,17-dione monooxygenase reductase component: L3078_19950.
* 3,4-Dihydroxy-9,10-secoandrosta-1,3,5(10)-triene-9,17-dione <=> 3-Hydroxy-5,9,17-trioxo-4,5:9,10-disecoandrosta-1(10),2-dien-4-oate. 3,4-Dihydroxy-9,10-secoandrosta-1,3,5(10)-triene-9,17-dione + Oxygen <=> 3-Hydroxy-5,9,17-trioxo-4,5:9,10-disecoandrosta-1(10),2-dien-4-oate (R04597, EC 1.13.11.25). Catalysed by 3,4-dihydroxy-9,10-secoandrosta-1,3,5(10)-triene-9,17-dione 4,5-dioxygenase: L3078_00990.
* 3-Hydroxy-5,9,17-trioxo-4,5:9,10-disecoandrosta-1(10),2-dien-4-oate <=> 3-[(3aS,4S,7aS)-7a-Methyl-1,5-dioxo-octahydro-1H-inden-4-yl]propanoate. 3-Hydroxy-5,9,17-trioxo-4,5:9,10-disecoandrosta-1(10),2-dien-4-oate + H2O <=> 3-[(3aS,4S,7aS)-7a-Methyl-1,5-dioxo-octahydro-1H-inden-4-yl]propanoate + (2Z,4Z)-2-Hydroxyhexa-2,4-dienoate (R09883, EC 3.7.1.17). Catalysed by 4,5:9,10-diseco-3-hydroxy-5,9,17-trioxoandrosta-1(10),2-diene-4-oate hydrolase: L3078_04210, L3078_31100.
* 3-[(3aS,4S,7aS)-7a-Methyl-1,5-dioxo-octahydro-1H-inden-4-yl]propanoate <=> 3-[(3aS,4S,7aS)-7a-Methyl-1,5-dioxo-octahydro-1H-inden-4-yl]propanoyl-CoA. ATP + 3-[(3aS,4S,7aS)-7a-Methyl-1,5-dioxo-octahydro-1H-inden-4-yl]propanoate + CoA <=> AMP + Diphosphate + 3-[(3aS,4S,7aS)-7a-Methyl-1,5-dioxo-octahydro-1H-inden-4-yl]propanoyl-CoA (R10769, EC 6.2.1.41). Catalysed by HIP---CoA ligase: L3078_19850.
* Thymine <=> Thymidine. Thymidine + Orthophosphate <=> Thymine + 2-Deoxy-D-ribose 1-phosphate (R01570, EC 2.4.2.4). Catalysed by thymidine phosphorylase: L3078_29145.
* Thymidine <=> dTMP. ATP + Thymidine <=> ADP + dTMP (R01567, EC 2.7.1.21). Catalysed by thymidine kinase: L3078_33645.
* dTTP <=> dTMP. dTTP + H2O <=> dTMP + Diphosphate (R11323, EC 3.6.1.-). Catalysed by nucleoside triphosphate pyrophosphatase: L3078_29295.
* Thymidine <=> dTMP. dTMP + H2O <=> Thymidine + Orthophosphate (R01569, EC 3.1.3.5). Catalysed by 5'-nucleotidase: L3078_21395, L3078_34790; 5'-nucleotidase: L3078_17285.
* 7,8-Diaminononanoate <=> 8-Amino-7-(carboxyamino)nonanoate. 7,8-Diaminononanoate + CO2 <=> 8-Amino-7-(carboxyamino)nonanoate (R12933, EC 6.3.3.3). Catalysed by dethiobiotin synthetase: bioD.
* 3-Hydroxypimeloyl-CoA <=> 3-Oxopimeloyl-CoA. 3-Hydroxypimeloyl-CoA + NAD+ <=> 3-Oxopimeloyl-CoA + NADH + H+ (R05305, EC 1.1.1.35). Catalysed by 3-hydroxyacyl-CoA dehydrogenase / enoyl-CoA hydratase / 3-hydroxybutyryl-CoA epimerase: L3078_38860.
* 3-Oxopimeloyl-CoA <=> Glutaryl-CoA. 3-Oxopimeloyl-CoA + CoA <=> Glutaryl-CoA + Acetyl-CoA (R05586, EC 2.3.1.16). Catalysed by acetyl-CoA acyltransferase: L3078_00685, L3078_35140.
* Biotin <=> Biotinyl-5'-AMP. ATP + Biotin <=> Diphosphate + Biotinyl-5'-AMP (R01074, EC 6.3.4.15). Catalysed by BirA family transcriptional regulator, biotin operon repressor / biotin---[acetyl-CoA-carboxylase] ligase: L3078_29310.
* Biotinyl-5'-AMP <=> Holo-[carboxylase]. Biotinyl-5'-AMP + Apo-[carboxylase] <=> AMP + Holo-[carboxylase] (R05145, EC 6.3.4.15). Catalysed by BirA family transcriptional regulator, biotin operon repressor / biotin---[acetyl-CoA-carboxylase] ligase: L3078_29310.
* (S)-Allantoin <=> (R)(-)-Allantoin (R03925, EC 5.1.99.3). Catalysed by allantoin racemase: L3078_11695.
* Urea <=> Urea-1-carboxylate. ATP + Urea + HCO3- <=> ADP + Orthophosphate + Urea-1-carboxylate (R00774, EC 6.3.4.6). Catalysed by urea/guanidine carboxylase: L3078_09270.
* Urea-1-carboxylate <=> CO2. Urea-1-carboxylate + H2O <=> 2 CO2 + 2 Ammonia (R00005, EC 3.5.1.54). Catalysed by allophanate hydrolase: atzF (L3078_09275).
* Urea <=> HCO3-. Urea + 2 H2O <=> HCO3- + 2 Ammonia (R13420, EC 3.5.1.5). Catalysed by urease subunit alpha: L3078_07250; urease subunit beta: L3078_07255; urease subunit gamma: L3078_07260.
* HCO3- <=> CO2. HCO3- + H+ <=> CO2 + H2O (R10092, EC 4.2.1.1). Catalysed by carbonic anhydrase: L3078_12310, L3078_14930, L3078_26160, L3078_34895, L3078_35325, L3078_41230; carbonic anhydrase: L3078_42095.
* ADP-glucose <=> alpha-Maltose 1-phosphate. ADP-glucose + D-Glucose 1-phosphate <=> ADP + alpha-Maltose 1-phosphate (R11530, EC 2.4.1.342). Catalysed by alpha-maltose-1-phosphate synthase: glgA (L3078_39640).
* alpha-Maltose 1-phosphate <=> Amylose. alpha-Maltose 1-phosphate + Amylose(n) <=> Orthophosphate + Amylose(n+2) (R09994, EC 2.4.99.16). Catalysed by starch synthase (maltosyl-transferring): L3078_04565, L3078_31620.
* Starch <=> Dextrin. Starch <=> Dextrin + Maltose (R02112, EC 3.2.1.1). Catalysed by alpha-amylase: L3078_13010; maltose alpha-D-glucosyltransferase / alpha-amylase: treS (L3078_04570), treS (L3078_31615).
* Maltodextrin <=> Maltose. Maltodextrin + H2O <=> Maltose (R11262, EC 3.2.1.1). Catalysed by alpha-amylase: L3078_13010; maltose alpha-D-glucosyltransferase / alpha-amylase: treS.
* Maltose <=> D-Glucose. Maltose + H2O <=> 2 D-Glucose (R00028, EC 3.2.1.20). Catalysed by alpha-glucosidase: L3078_02815, L3078_07990, L3078_13040, L3078_40655, L3078_42590.
* Maltose <=> alpha,alpha-Trehalose (R01557, EC 5.4.99.16). Catalysed by maltose alpha-D-glucosyltransferase / alpha-amylase: treS.
* Maltose <=> D-Glucose. Amylose + n D-Glucose <=> n Maltose (R05196, EC 2.4.1.25). Catalysed by 4-alpha-glucanotransferase: malQ.
* Maltose <=> alpha-Maltose 1-phosphate. ATP + Maltose <=> ADP + alpha-Maltose 1-phosphate (R09945, EC 2.7.1.175). Catalysed by maltokinase: L3078_04575, L3078_31610.
* S-Adenosyl-L-homocysteine <=> S-Inosyl-L-homocysteine. S-Adenosyl-L-homocysteine + H2O <=> S-Inosyl-L-homocysteine + Ammonia (R00193, EC 3.5.4.28). Catalysed by 5-methylthioadenosine/S-adenosylhomocysteine deaminase: L3078_09510, L3078_11675, L3078_34750, L3078_39375.
* 4a-Hydroxytetrahydrobiopterin <=> Dihydrobiopterin. 4a-Hydroxytetrahydrobiopterin <=> Dihydrobiopterin + H2O (R04734, EC 4.2.1.96). Catalysed by 4a-hydroxytetrahydrobiopterin dehydratase: L3078_37845.
* O-Acetyl-L-serine <=> S-Sulfo-L-cysteine. O-Acetyl-L-serine + Thiosulfate <=> S-Sulfo-L-cysteine + Acetate (R03132, EC 2.5.1.144). Catalysed by S-sulfo-L-cysteine synthase (O-acetyl-L-serine-dependent): L3078_36455.
* Naringenin 7-O-beta-D-glucoside <=> Naringin. Naringin + H2O <=> Naringenin 7-O-beta-D-glucoside + beta-L-Rhamnose (R13064, EC 3.2.1.40). Catalysed by alpha-L-rhamnosidase: L3078_01820, L3078_01825, L3078_01885.
* Naringenin <=> Naringenin 7-O-beta-D-glucoside. Naringenin 7-O-beta-D-glucoside + H2O <=> Naringenin + beta-D-Glucose (R13081, EC 3.2.1.21). Catalysed by beta-glucosidase: L3078_06760, L3078_14160, L3078_32780; beta-glucosidase: L3078_15205, L3078_16980.
* L-2,4-Diaminobutanoate <=> 1,3-Diaminopropane. L-2,4-Diaminobutanoate <=> 1,3-Diaminopropane + CO2 (R07650, EC 4.1.1.86). Catalysed by L-2,4-diaminobutyrate decarboxylase: L3078_11880, desA.
* Ectoine <=> 5-Hydroxyectoine. Ectoine + 2-Oxoglutarate + Oxygen <=> 5-Hydroxyectoine + Succinate + CO2 (R08050, EC 1.14.11.55). Catalysed by ectoine hydroxylase: thpD (L3078_10850).
* (S)-4-Hydroxymandelonitrile <=> Dhurrin. Dhurrin + H2O <=> (S)-4-Hydroxymandelonitrile + beta-D-Glucose (R10035, EC 3.2.1.21). Catalysed by beta-glucosidase: L3078_06760, L3078_14160, L3078_32780; beta-glucosidase: L3078_15205, L3078_16980.
* Galactosylceramide <=> GM4. Galactosylceramide + N-Acetylneuraminate <=> GM4 + H2O (R04018, EC 3.2.1.18). Catalysed by sialidase-1: L3078_13195, L3078_37940.
* Galactosylceramide <=> Sulfatide. Sulfatide + H2O <=> Galactosylceramide + Sulfate (R04856, EC 3.1.6.8). Catalysed by arylsulfatase A: L3078_38485.
* Reduced FMN <=> FMN. Reduced FMN + NADP+ <=> FMN + NADPH + H+ (R05706, EC 1.5.1.38). Catalysed by FMN reductase: ssuE, L3078_27115, L3078_44240.
* Reduced FMN <=> Prenylated FMNH2. Dimethylallyl phosphate + Reduced FMN <=> Prenylated FMNH2 + Orthophosphate (R11225, EC 2.5.1.129). Catalysed by flavin prenyltransferase: L3078_27365.
* S-(Hydroxymethyl)glutathione <=> S-Formylglutathione. S-(Hydroxymethyl)glutathione + NAD+ <=> S-Formylglutathione + NADH + H+ (R06983, EC 1.1.1.284). Catalysed by S-(hydroxymethyl)glutathione dehydrogenase / alcohol dehydrogenase: L3078_06265, L3078_09785, L3078_13660.
* D-Galacturonate <=> D-Galactaro-1,5-lactone. D-Galacturonate + NAD+ <=> D-Galactaro-1,5-lactone + NADH + H+ (R10841, EC 1.1.1.203). Catalysed by uronate dehydrogenase: L3078_11040.
* 5-Oxoproline <=> L-Glutamate. ATP + 5-Oxoproline + 2 H2O <=> ADP + Orthophosphate + L-Glutamate (R00251, EC 3.5.2.9). Catalysed by 5-oxoprolinase (ATP-hydrolysing) subunit A: L3078_08090.
* Propanoate <=> Propanoyl-CoA. ATP + Propanoate + CoA <=> ADP + Orthophosphate + Propanoyl-CoA (R00920, EC 6.2.1.13). Catalysed by acetate---CoA ligase (ADP-forming): L3078_19940, L3078_42045.
* Propanoate <=> Propanoyl-CoA. ATP + Propanoate + CoA <=> AMP + Diphosphate + Propanoyl-CoA (R00925, EC 6.2.1.1, 6.2.1.17). Catalysed by acetyl-CoA synthetase: L3078_05760, acs, L3078_36780; propionyl-CoA synthetase: L3078_00630.
* Propanoate <=> Propanoyl phosphate. ATP + Propanoate <=> ADP + Propanoyl phosphate (R01353, EC 2.7.2.1). Catalysed by acetate kinase: L3078_31525.
* D-Tagatose 6-phosphate <=> D-Tagatose 1,6-bisphosphate. D-Tagatose 6-phosphate + ATP <=> D-Tagatose 1,6-bisphosphate + ADP (R03236, EC 2.7.1.11). Catalysed by ATP-dependent phosphofructokinase / diphosphate-dependent phosphofructokinase: L3078_07155, L3078_12450, L3078_31535, L3078_43040.
* myo-Inositol 4-phosphate <=> myo-Inositol. myo-Inositol 4-phosphate + H2O <=> myo-Inositol + Orthophosphate (R01186, EC 3.1.3.25). Catalysed by myo-inositol-1(or 4)-monophosphatase: L3078_33680.
* Glycerone <=> Glycerone phosphate. Phosphoenolpyruvate + Glycerone <=> Pyruvate + Glycerone phosphate (R01012, EC 2.7.1.121). Catalysed by phosphoenolpyruvate---glycerone phosphotransferase subunit DhaK: dhaK (L3078_04330); phosphoenolpyruvate---glycerone phosphotransferase subunit DhaL: dhaL (L3078_04335); phosphoenolpyruvate---glycerone phosphotransferase subunit DhaM: L3078_04340.
* 4-Aminobutyraldehyde <=> 4-Aminobutanoate. 4-Aminobutyraldehyde + NADP+ + H2O <=> 4-Aminobutanoate + NADPH + H+ (R01986, EC 1.2.1.3). Catalysed by aldehyde dehydrogenase (NAD+): L3078_04075, L3078_09790, L3078_13755, L3078_26545, L3078_29235, L3078_36010, L3078_36925.
* 4-Aminobutyraldehyde <=> 4-Aminobutanoate. 4-Aminobutyraldehyde + NAD+ + H2O <=> 4-Aminobutanoate + NADH + H+ (R02549, EC 1.2.1.3). Catalysed by aldehyde dehydrogenase (NAD+): L3078_04075, L3078_09790, L3078_13755, L3078_26545, L3078_29235, L3078_36010, L3078_36925.
* Putrescine <=> N-Acetylputrescine. Acetyl-CoA + Putrescine <=> CoA + N-Acetylputrescine (R01154, EC 2.3.1.57). Catalysed by diamine N-acetyltransferase: L3078_13295, L3078_44190.
* 3,4-Dihydroxymandelaldehyde <=> 3,4-Dihydroxyphenylethyleneglycol. 3,4-Dihydroxyphenylethyleneglycol + NAD+ <=> 3,4-Dihydroxymandelaldehyde + NADH + H+ (R04880, EC 1.1.1.1). Catalysed by alcohol dehydrogenase: L3078_04810, L3078_06260; S-(hydroxymethyl)glutathione dehydrogenase / alcohol dehydrogenase: L3078_06265, L3078_09785, L3078_13660; acetaldehyde dehydrogenase / alcohol dehydrogenase: adhE; alcohol dehydrogenase, propanol-preferring: L3078_01240, adhP.
* Creatinine <=> N-Methylhydantoin. Creatinine + H2O <=> N-Methylhydantoin + Ammonia (R02922, EC 3.5.4.21). Catalysed by cytosine/creatinine deaminase: L3078_27915.
* L-Glutamate 5-semialdehyde <=> L-Glutamate. L-Glutamate 5-semialdehyde + NAD+ + H2O <=> L-Glutamate + NADH + H+ (R00245, EC 1.2.1.88). Catalysed by 1-pyrroline-5-carboxylate dehydrogenase: pruA.
* Arabinan <=> L-Arabinose. Arabinan + H2O <=> Arabinan + L-Arabinose (R01762, EC 3.2.1.55). Catalysed by alpha-L-arabinofuranosidase: L3078_02795, L3078_14380.
* Lactose <=> alpha-D-Glucose + D-Galactose. Lactose + H2O <=> alpha-D-Glucose + D-Galactose (R01678, EC 3.2.1.23). Catalysed by beta-galactosidase: L3078_23775, L3078_36035, L3078_38530, L3078_41200, L3078_43825.
* Raffinose <=> Sucrose. Raffinose + H2O <=> D-Galactose + Sucrose (R01103, EC 3.2.1.22). Catalysed by alpha-galactosidase: L3078_32815, L3078_39075.
* Raffinose <=> Melibiose. Raffinose + H2O <=> Melibiose + D-Fructose (R02410, EC 3.2.1.26). Catalysed by beta-fructofuranosidase: L3078_14625.
* Melibiose <=> D-Glucose. Melibiose + H2O <=> D-Galactose + D-Glucose (R01101, EC 3.2.1.22). Catalysed by alpha-galactosidase: L3078_32815, L3078_39075.
* Stachyose <=> D-Gal alpha 1->6D-Gal alpha 1->6D-Glucose. Stachyose + H2O <=> D-Gal alpha 1->6D-Gal alpha 1->6D-Glucose + D-Fructose (R03635, EC 3.2.1.26). Catalysed by beta-fructofuranosidase: L3078_14625.
* D-Gal alpha 1->6D-Gal alpha 1->6D-Glucose <=> D-Galactose. D-Gal alpha 1->6D-Gal alpha 1->6D-Glucose + H2O <=> D-Galactose + Melibiose (R05549, EC 3.2.1.22). Catalysed by alpha-galactosidase: L3078_32815, L3078_39075.
* Raffinose <=> Stachyose. Stachyose + H2O <=> Raffinose + D-Galactose (R03634, EC 3.2.1.22). Catalysed by alpha-galactosidase: L3078_32815, L3078_39075.
* sn-Glycerol 3-phosphate <=> Glycerol. sn-Glycerol 3-phosphate + H2O <=> Glycerol + Orthophosphate (R00841, EC 3.1.3.21). Catalysed by glycerol-1-phosphatase: L3078_10340.
* sn-Glycerol 3-phosphate <=> Glycerone phosphate. sn-Glycerol 3-phosphate + NAD+ <=> Glycerone phosphate + NADH + H+ (R00842, EC 1.1.1.94). Catalysed by glycerol-3-phosphate dehydrogenase (NAD(P)+): L3078_32315.
* sn-Glycerol 3-phosphate <=> Glycerone phosphate. sn-Glycerol 3-phosphate + NADP+ <=> Glycerone phosphate + NADPH + H+ (R00844, EC 1.1.1.94). Catalysed by glycerol-3-phosphate dehydrogenase (NAD(P)+): L3078_32315.
* sn-Glycerol 3-phosphate <=> Glycerol. ATP + Glycerol <=> ADP + sn-Glycerol 3-phosphate (R00847, EC 2.7.1.30). Catalysed by glycerol kinase: glpK (L3078_08015), glpK (L3078_09430).
* sn-Glycerol 3-phosphate <=> Glycerone phosphate. sn-Glycerol 3-phosphate + FAD <=> Glycerone phosphate + FADH2 (R00848, EC 1.1.5.3). Catalysed by glycerol-3-phosphate dehydrogenase: L3078_09435, L3078_28520.
* N-Acetyl-D-glucosamine 6-phosphate <=> D-Glucosamine 6-phosphate. N-Acetyl-D-glucosamine 6-phosphate + H2O <=> D-Glucosamine 6-phosphate + Acetate (R02059, EC 3.5.1.25). Catalysed by N-acetylglucosamine-6-phosphate deacetylase: nagA (L3078_20810).
* N-Acetyl-D-glucosamine 6-phosphate <=> N-Acetylmuramic acid 6-phosphate. (R)-Lactate + N-Acetyl-D-glucosamine 6-phosphate <=> N-Acetylmuramic acid 6-phosphate + H2O (R08555, EC 4.2.1.126). Catalysed by N-acetylmuramic acid 6-phosphate etherase: murQ (L3078_20500).
* cis-4-Hydroxy-D-proline <=> 1-Pyrroline-4-hydroxy-2-carboxylate. cis-4-Hydroxy-D-proline + Oxygen <=> 1-Pyrroline-4-hydroxy-2-carboxylate + Hydrogen peroxide (R04221, EC 1.4.3.3). Catalysed by D-amino-acid oxidase: L3078_38900.
* 3-(Methylthio)propanoate <=> 1,2-Dihydroxy-5-(methylthio)pent-1-en-3-one. 1,2-Dihydroxy-5-(methylthio)pent-1-en-3-one + Oxygen <=> 3-(Methylthio)propanoate + Formate + CO (R07363, EC 1.13.11.53). Catalysed by 1,2-dihydroxy-3-keto-5-methylthiopentene dioxygenase: L3078_09465.
* 1-Aminocyclopropane-1-carboxylate <=> 2-Oxobutanoate. 1-Aminocyclopropane-1-carboxylate + H2O <=> 2-Oxobutanoate + Ammonia (R00997, EC 3.5.99.7). Catalysed by 1-aminocyclopropane-1-carboxylate deaminase: L3078_11080, L3078_30730.
* Phytic acid <=> D-myo-Inositol 1,2,4,5,6-pentakisphosphate. Phytic acid + H2O <=> D-myo-Inositol 1,2,4,5,6-pentakisphosphate + Orthophosphate (R03371, EC 3.1.3.8). Catalysed by 3-phytase: L3078_03180.
* Lactosylceramide <=> Globotriaosylceramide. H2O + Globotriaosylceramide <=> D-Galactose + Lactosylceramide (R05961, EC 3.2.1.22). Catalysed by alpha-galactosidase: L3078_32815, L3078_39075.
* Globotriaosylceramide <=> Globoside. H2O + Globoside <=> N-Acetyl-D-galactosamine + Globotriaosylceramide (R05963, EC 3.2.1.52). Catalysed by hexosaminidase: L3078_16895, L3078_17930, L3078_29000.
* GM3 <=> GM2. GM2 + H2O <=> GM3 + N-Acetyl-D-galactosamine (R06004, EC 3.2.1.52). Catalysed by hexosaminidase: L3078_16895, L3078_17930, L3078_29000.
* Pectate <=> 4-(4-Deoxy-alpha-D-gluc-4-enuronosyl)-D-galacturonate. Pectate <=> 4-(4-Deoxy-alpha-D-gluc-4-enuronosyl)-D-galacturonate + Pectate (R02361, EC 4.2.2.2). Catalysed by pectate lyase: L3078_07050, L3078_10965, L3078_05210, L3078_06935, L3078_10950, L3078_10985, L3078_23470; pectate lyase: L3078_05215.
* CDP-diacylglycerol <=> Phosphatidylglycerophosphate. CDP-diacylglycerol + sn-Glycerol 3-phosphate <=> CMP + Phosphatidylglycerophosphate (R01801, EC 2.7.8.5). Catalysed by CDP-diacylglycerol---glycerol-3-phosphate 3-phosphatidyltransferase: pgsA (L3078_33185).
* CDP-diacylglycerol + Phosphatidylglycerol <=> Cardiolipin. Phosphatidylglycerol + CDP-diacylglycerol <=> Cardiolipin + CMP (R02030, EC 2.7.8.41). Catalysed by cardiolipin synthase (CMP-forming): L3078_07950.
* Cardiolipin <=> Phosphatidylglycerol. 2 Phosphatidylglycerol <=> Cardiolipin + Glycerol (R07390, EC 2.7.8.-). Catalysed by cardiolipin synthase A/B: L3078_42565.
* D-Glucose 6-phosphate <=> D-Glucose. ATP + D-Glucose <=> ADP + D-Glucose 6-phosphate (R00299, EC 2.7.1.2). Catalysed by glucokinase: L3078_05050, L3078_12495, L3078_20805, L3078_37210.
* D-Glucose 6-phosphate <=> D-Fructose 6-phosphate (R00771, EC 5.3.1.9). Catalysed by glucose-6-phosphate isomerase: pgi.
* D-Glucose 6-phosphate <=> 1D-myo-Inositol 3-phosphate (R07324, EC 5.5.1.4). Catalysed by myo-inositol-1-phosphate synthase: L3078_22910, L3078_38060.
* D-Ornithine <=> 5-Amino-2-oxopentanoic acid. D-Ornithine + H2O + Oxygen <=> 5-Amino-2-oxopentanoic acid + Ammonia + Hydrogen peroxide (R02457, EC 1.4.3.3). Catalysed by D-amino-acid oxidase: L3078_38900.
* D-Ornithine <=> D-Arginine. D-Arginine + H2O <=> D-Ornithine + Urea (R02458, EC 3.5.3.10). Catalysed by guanidinobutyrase / D-arginase: speB (L3078_16795).
* Lactosylceramide <=> Glucosylceramide. Lactosylceramide + H2O <=> Glucosylceramide + D-Galactose (R03355, EC 3.2.1.23). Catalysed by beta-galactosidase: L3078_23775, L3078_36035, L3078_38530, L3078_41200, L3078_43825.
* Lactosylceramide sulfate <=> Gangliotriaosylceramide-II3 sulfate. Gangliotriaosylceramide-II3 sulfate + H2O <=> Lactosylceramide sulfate + N-Acetyl-D-galactosamine (R12963, EC 3.2.1.52). Catalysed by hexosaminidase: L3078_16895, L3078_17930, L3078_29000.
* Lactosylceramide <=> Lactosylceramide sulfate. Lactosylceramide sulfate + H2O <=> Lactosylceramide + Sulfate (R12961, EC 3.1.6.8). Catalysed by arylsulfatase A: L3078_38485.
* Glutathione <=> Cys-Gly. Glutathione + H2O <=> Cys-Gly + L-Glutamate (R00494, EC 3.4.19.13). Catalysed by gamma-glutamyltranspeptidase / glutathione hydrolase: ggt (L3078_37320), L3078_37395.
* Cys-Gly <=> Glycine + L-Cysteine. Cys-Gly + H2O <=> L-Cysteine + Glycine (R00899, EC 3.4.11.1, 3.4.11.2). Catalysed by leucyl aminopeptidase: L3078_12785, L3078_17650; aminopeptidase N: pepN (L3078_11885), pepN (L3078_15900), pepN (L3078_15950).
* Glutathione <=> (5-L-Glutamyl)-L-amino acid. Glutathione + L-Amino acid <=> Cys-Gly + (5-L-Glutamyl)-L-amino acid (R01262, EC 2.3.2.2). Catalysed by gamma-glutamyltranspeptidase / glutathione hydrolase: ggt, L3078_37395.
* R-S-Glutathione <=> R-S-Cysteinylglycine. R-S-Glutathione + H2O <=> R-S-Cysteinylglycine + L-Glutamate (R03916, EC 2.3.2.2). Catalysed by gamma-glutamyltranspeptidase / glutathione hydrolase: ggt, L3078_37395.
* R-S-Cysteinylglycine <=> S-Substituted L-cysteine. R-S-Cysteinylglycine + H2O <=> S-Substituted L-cysteine + Glycine (R04951, EC 3.4.11.1, 3.4.11.2). Catalysed by leucyl aminopeptidase: L3078_12785, L3078_17650; aminopeptidase N: pepN.
* Glutathione disulfide <=> Glutathione. Hydrogen peroxide + 2 Glutathione <=> Glutathione disulfide + 2 H2O (R00274, EC 1.11.1.9). Catalysed by glutathione peroxidase: L3078_19585.
* L-Fuculose 1-phosphate <=> Glycerone phosphate. L-Fuculose 1-phosphate <=> Glycerone phosphate + (S)-Lactaldehyde (R02262, EC 4.1.2.17). Catalysed by L-fuculose-phosphate aldolase: L3078_10690.
* L-Fucose <=> L-Fucono-1,5-lactone. L-Fucose + NAD+ <=> L-Fucono-1,5-lactone + NADH + H+ (R08926, EC 1.1.1.122). Catalysed by D-threo-aldose 1-dehydrogenase: L3078_03140, L3078_40100, L3078_40345.
* L-Fucono-1,5-lactone <=> L-Fuconate. L-Fucono-1,5-lactone + H2O <=> L-Fuconate (R10689, EC 3.1.1.120). Catalysed by L-fucono-1,5-lactonase: L3078_03130, L3078_40125, L3078_40375.
* (R)-2,3-Dihydroxypropane-1-sulfonate <=> (2R)-3-Sulfolactate. (R)-2,3-Dihydroxypropane-1-sulfonate + 2 NAD+ + H2O <=> (2R)-3-Sulfolactate + 2 NADH + 2 H+ (R09545, EC 1.1.1.308). Catalysed by sulfopropanediol 3-dehydrogenase: hisD (L3078_40055).
* Nitroalkane <=> Nitrite. Ethylnitronate + Oxygen + Reduced FMN <=> Acetaldehyde + Nitrite + FMN + H2O (R00025, EC 1.13.12.16). Catalysed by nitronate monooxygenase: L3078_15330.
* Peptide <=> L-Proline. Peptide + H2O <=> L-Proline + Peptide (R00135, EC 3.4.11.5). Catalysed by proline iminopeptidase: pip (L3078_11710).
* (R)-Malate <=> Pyruvate. (R)-Malate + NAD+ <=> Pyruvate + CO2 + NADH + H+ (R00215, EC 1.1.1.83). Catalysed by tartrate dehydrogenase/decarboxylase / D-malate dehydrogenase: L3078_36615, L3078_43735.
* 4-Hydroxy-2-oxoglutarate <=> Glyoxylate. 4-Hydroxy-2-oxoglutarate <=> Pyruvate + Glyoxylate (R00470, EC 4.1.3.42). Catalysed by 2-dehydro-3-deoxyphosphogluconate aldolase / (4S)-4-hydroxy-2-oxoglutarate aldolase: L3078_01360, L3078_02780, eda.
* L-Asparagine <=> L-Aspartate. L-Asparagine + H2O <=> L-Aspartate + Ammonia (R00485, EC 3.5.1.1). Catalysed by L-asparaginase: L3078_34435.
* Nitrile <=> Ammonia. Nitrile + 2 H2O <=> Carboxylate + Ammonia (R00540, EC 3.5.5.1). Catalysed by nitrilase: L3078_00960.
* L-Asparagine <=> L-Aspartate. ATP + L-Aspartate + L-Glutamine + H2O <=> AMP + Diphosphate + L-Asparagine + L-Glutamate (R00578, EC 6.3.5.4). Catalysed by asparagine synthase (glutamine-hydrolysing): L3078_06075.
* ITP <=> IMP. ITP + H2O <=> IMP + Diphosphate (R00720, EC 3.6.1.66). Catalysed by XTP/dITP diphosphohydrolase: rdgB.
* ITP <=> IDP. ATP + IDP <=> ADP + ITP (R00722, EC 2.7.4.6). Catalysed by nucleoside-diphosphate kinase: ndk.
* Ethanol <=> Acetaldehyde. Ethanol + NADP+ <=> Acetaldehyde + NADPH + H+ (R00746, EC 1.1.1.2). Catalysed by alcohol dehydrogenase (NADP+): L3078_29375, L3078_44280.
* Ethanol <=> Acetaldehyde. Ethanol + NAD+ <=> Acetaldehyde + NADH + H+ (R00754, EC 1.1.1.1). Catalysed by alcohol dehydrogenase: L3078_04810, L3078_06260; S-(hydroxymethyl)glutathione dehydrogenase / alcohol dehydrogenase: L3078_06265, L3078_09785, L3078_13660; acetaldehyde dehydrogenase / alcohol dehydrogenase: adhE; alcohol dehydrogenase, propanol-preferring: L3078_01240, adhP.
* Dolichyl phosphate D-mannose <=> GDP-mannose + Dolichyl phosphate. GDP-mannose + Dolichyl phosphate <=> GDP + Dolichyl phosphate D-mannose (R01009, EC 2.4.1.83). Catalysed by dolichol-phosphate mannosyltransferase: L3078_08170, L3078_29480.
* D-Ribose <=> D-Ribose 5-phosphate. ATP + D-Ribose <=> ADP + D-Ribose 5-phosphate (R01051, EC 2.7.1.15). Catalysed by ribokinase: L3078_16430.
* Butanal <=> Butanoyl-CoA. Butanal + CoA + NAD+ <=> Butanoyl-CoA + NADH + H+ (R01172, EC 1.2.1.10). Catalysed by acetaldehyde dehydrogenase / alcohol dehydrogenase: adhE; acetaldehyde dehydrogenase: L3078_04185.
* 5-Methylcytosine <=> Thymine. 5-Methylcytosine + H2O <=> Thymine + Ammonia (R01411, EC 3.5.4.1). Catalysed by cytosine/creatinine deaminase: L3078_27915.
* 1,4-beta-D-Xylan <=> D-Xylose. D-Xylose + 1,4-beta-D-Xylan <=> 1,4-beta-D-Xylan + H2O (R01433, EC 3.2.1.37). Catalysed by xylan 1,4-beta-xylosidase: L3078_01920, L3078_35880.
* D-Xylose <=> D-Xylulose (R01432, EC 5.3.1.5). Catalysed by xylose isomerase: xylA.
* D-Xylose <=> Xylitol. Xylitol + Oxygen <=> D-Xylose + Hydrogen peroxide (R07152, EC 1.1.3.41). Catalysed by alditol oxidase: L3078_36060.
* Cob(I)alamin <=> Cobamide coenzyme. ATP + Cob(I)alamin <=> Triphosphate + Cobamide coenzyme (R01492, EC 2.5.1.17). Catalysed by cob(I)alamin adenosyltransferase: L3078_31300; cob(I)alamin adenosyltransferase: cobO.
* Deoxycytidine <=> dCMP. dCMP + H2O <=> Deoxycytidine + Orthophosphate (R01664, EC 3.1.3.5). Catalysed by 5'-nucleotidase: L3078_21395, L3078_34790; 5'-nucleotidase: L3078_17285.
* Pyridoxal <=> Pyridoxine. Pyridoxine + NADP+ <=> Pyridoxal + NADPH + H+ (R01708, EC 1.1.1.65). Catalysed by pyridoxine 4-dehydrogenase: L3078_43465.
* Pyridoxal <=> Pyridoxamine. Pyridoxamine + H2O + Oxygen <=> Pyridoxal + Ammonia + Hydrogen peroxide (R01710, EC 1.4.3.5). Catalysed by pyridoxamine 5'-phosphate oxidase: L3078_19910, pdxH.
* Pyridoxal <=> Pyridoxine. Pyridoxine + Oxygen <=> Pyridoxal + Hydrogen peroxide (R01711, EC 1.4.3.5). Catalysed by pyridoxamine 5'-phosphate oxidase: L3078_19910, pdxH.
* (R)-S-Lactoylglutathione <=> (R)-Lactate. (R)-S-Lactoylglutathione + H2O <=> Glutathione + (R)-Lactate (R01736, EC 3.1.2.6). Catalysed by hydroxyacylglutathione hydrolase: L3078_08560, L3078_24880.
* O-Acetyl-L-homoserine <=> L-Homoserine. Acetyl-CoA + L-Homoserine <=> CoA + O-Acetyl-L-homoserine (R01776, EC 2.3.1.31). Catalysed by homoserine O-succinyltransferase/O-acetyltransferase: L3078_17245.
* Quinate <=> 3-Dehydroquinate. Quinate + NAD+ <=> 3-Dehydroquinate + NADH + H+ (R01872, EC 1.1.1.24). Catalysed by quinate/shikimate dehydrogenase (NAD+): L3078_38420.
* O-Acetyl-L-homoserine <=> L-Homocysteine. O-Acetyl-L-homoserine + Thiosulfate + Thioredoxin + H+ <=> L-Homocysteine + Sulfite + Thioredoxin disulfide + Acetate (R02026). Catalysed by cystathionine gamma-synthase: L3078_29405.
* Imidazole-4-acetaldehyde <=> Imidazole-4-acetate. Imidazole-4-acetaldehyde + NAD+ + H2O <=> Imidazole-4-acetate + NADH + H+ (R04065, EC 1.2.1.3). Catalysed by aldehyde dehydrogenase (NAD+): L3078_04075, L3078_09790, L3078_13755, L3078_26545, L3078_29235, L3078_36010, L3078_36925.
* Mannitol <=> D-Mannitol 1-phosphate. D-Mannitol 1-phosphate + H2O <=> Mannitol + Orthophosphate (R02167, EC 3.1.3.22). Catalysed by mannitol-1-/sugar-/sorbitol-6-phosphatase: L3078_13905.
* D-Mannitol 1-phosphate <=> D-Fructose 6-phosphate. D-Mannitol 1-phosphate + NAD+ <=> D-Fructose 6-phosphate + NADH + H+ (R00758, EC 1.1.1.17). Catalysed by mannitol-1-phosphate 5-dehydrogenase: L3078_07415.
* Nicotinamide-beta-riboside <=> Nicotinamide. Nicotinamide-beta-riboside + Orthophosphate <=> Nicotinamide + alpha-D-Ribose 1-phosphate (R02294, EC 2.4.2.1). Catalysed by purine-nucleoside phosphorylase: L3078_29260; purine-nucleoside phosphorylase: deoD.
* Nicotinamide-beta-riboside <=> Nicotinamide D-ribonucleotide. Nicotinamide D-ribonucleotide + H2O <=> Nicotinamide-beta-riboside + Orthophosphate (R02323, EC 3.1.3.5). Catalysed by 5'-nucleotidase: L3078_21395, L3078_34790; 5'-nucleotidase: L3078_17285.
* Nicotinamide D-ribonucleotide <=> NAD+. NAD+ + H2O <=> AMP + Nicotinamide D-ribonucleotide (R00103, EC 3.6.1.22). Catalysed by NAD+ diphosphatase: nudC.
* Nicotinamide D-ribonucleotide <=> NAD+. ATP + Nicotinamide D-ribonucleotide <=> Diphosphate + NAD+ (R00137, EC 2.7.7.18). Catalysed by nicotinate-nucleotide adenylyltransferase: nadD.
* Nicotinamide D-ribonucleotide <=> Nicotinate D-ribonucleotide. Nicotinamide D-ribonucleotide + H2O <=> Nicotinate D-ribonucleotide + Ammonia (R02322, EC 3.5.1.42). Catalysed by nicotinamide-nucleotide amidase: L3078_33190.

The pathway described above: Metabolic pathways - Streptomyces deccanensis
KEGG pathway sdec01100
